Exchange/demand reaction in Salmonella enterica subsp enterica serovar Enteritidis str CVM 69 4941
Subsystem of AGORA2 Salmonella enterica subsp enterica serovar Enteritidis str CVM 69 4941, a genome-scale metabolic model of Salmonella enterica subsp enterica serovar Enteritidis str CVM 69 4941, version 2.01. It holds 206 reactions and 101 genes.

1. Demand for ATP, Cytosolic
   ATP + Water -> ADP + proton + hydrogenphosphate  (cytosol)

2. DNA replication
   -> DNA replication  (cytosol)
   Genes: SEEE4941_RS41945 and unknown gene and SEEE4941_RS24235 and SEEE4941_RS38985 and SEEE4941_RS41065 and SEEE4941_RS26060 and unknown gene and SEEE4941_RS42525 and SEEE4941_RS24225 and SEEE4941_RS40175 and unknown gene and SEEE4941_RS41235 and unknown gene and SEEE4941_RS29695 and unknown gene and SEEE4941_RS31695 and SEEE4941_RS41200 and unknown gene and SEEE4941_RS25600 and SEEE4941_RS24240 and unknown gene and SEEE4941_RS28130 and SEEE4941_RS27340

3. Protein biosynthesis
   -> Protein biosynthesis  (cytosol)
   Genes: SEEE4941_RS36085 and SEEE4941_RS33760 and SEEE4941_RS34415 and SEEE4941_RS29770 and SEEE4941_RS43060 and SEEE4941_RS33745 and SEEE4941_RS38305 and SEEE4941_RS33775 and SEEE4941_RS37755 and SEEE4941_RS33750 and SEEE4941_RS40730 and SEEE4941_RS29290 and SEEE4941_RS33825 and SEEE4941_RS25295 and SEEE4941_RS41070 and SEEE4941_RS44125 and unknown gene and SEEE4941_RS33690 and SEEE4941_RS33770 and SEEE4941_RS37105 and SEEE4941_RS40420 and SEEE4941_RS34695 and SEEE4941_RS36090 and SEEE4941_RS31955 and SEEE4941_RS33785 and SEEE4941_RS34690 and SEEE4941_RS33740 and (SEEE4941_RS34855 or SEEE4941_RS26740) and SEEE4941_RS33700 and SEEE4941_RS38300 and SEEE4941_RS33730 and (SEEE4941_RS33715 or SEEE4941_RS31625) and SEEE4941_RS33765 and SEEE4941_RS29670 and SEEE4941_RS32985 and SEEE4941_RS33705 and SEEE4941_RS29250 and SEEE4941_RS33790 and SEEE4941_RS38295 and SEEE4941_RS33800 and SEEE4941_RS28180 and SEEE4941_RS38290 and unknown gene and SEEE4941_RS36865 and SEEE4941_RS33820 and SEEE4941_RS33245 and SEEE4941_RS40620 and SEEE4941_RS27790 and SEEE4941_RS33815 and SEEE4941_RS35725 and SEEE4941_RS33805 and SEEE4941_RS38995 and SEEE4941_RS38310 and SEEE4941_RS24245 and SEEE4941_RS36880 and SEEE4941_RS33725 and SEEE4941_RS44710 and unknown gene and SEEE4941_RS35730 and SEEE4941_RS27280 and SEEE4941_RS37425 and SEEE4941_RS37115 and SEEE4941_RS33755 and SEEE4941_RS40415 and (SEEE4941_RS31620 or SEEE4941_RS0123845) and SEEE4941_RS33780 and SEEE4941_RS33795 and SEEE4941_RS33710 and SEEE4941_RS33735 and SEEE4941_RS37120 and unknown gene and SEEE4941_RS44110 and SEEE4941_RS27795 and SEEE4941_RS33810 and SEEE4941_RS27785 and SEEE4941_RS40625 and SEEE4941_RS33655

4. RNA transcription
   -> RNA transcription  (cytosol)
   Genes: SEEE4941_RS27075 and SEEE4941_RS24250 and SEEE4941_RS27800 and unknown gene and SEEE4941_RS44115 and SEEE4941_RS27805 and SEEE4941_RS41060 and unknown gene and SEEE4941_RS33695 and unknown gene and SEEE4941_RS40710 and unknown gene and SEEE4941_RS25010

Boundary reactions, cytosol, leaves the system: 4-Hydroxy-benzyl alcohol; 5-deoxyribose; 5-Methylthio-D-ribose; S-Adenosyl-4-methylthio-2-oxobutanoate; Hydroquinone; Sodium; Biotin; 5-Deoxyadenosine; [ThiS protein].

Boundary reactions, cytosol, both ways: 4,5-dihydroxy-2,3-pentanedione; Produced biomass; 5,6-Dimethylbenzimidazole; Sulfur; Thiocarboxy-[ThiS protein].

Boundary reactions, extracellular space, both ways: (S)-propane-1,2-diol; 1,5-Diaminopentane; 2-Dehydro-3-deoxy-D-gluconate; 2-Demethylmenaquinone 8; (3,4-dihydroxyphenyl)acetate; L-dopa; 3-Hydroxyphenylacetate; 4-Aminobutanoate; 5-Aminosalicylic Acid (Mesalamine); 5-Fluorouracil; 7-Aminoclonazepam; Acetate; N-Acetyl-5-Aminosalicylic Acid; Acetaldehyde; N-acetyl-D-glucosamine; N-Acetylisoniazid; N-acetylneuraminate; Adenine; Adenosylcobalamin; 2-Oxoglutarate; D-alanine; L-alanine; L-alanyl-L-aspartate; L-alanyl-L-glutamine; L-alanyl-L-glutamate; L-alanylglycine; L-alanyl-L-histidine; L-alanyl-L-leucine; L-alanyl-L-threonine; Allantoin; 7-Amino Nitrozepam; L-arabinose; Arbutin; L-arginine; L-aspartate; (R)-3-hydroxybutyrate; benzoate; Benzamide; calcium(2+); Cob(I)alamin; Cob(II)alamin; Cadmium; L-cysteinylglycine; Chloramphenicol; Citrate; Chloride; Carbon dioxide; Co2+; L-Carnitine; cytosine; crotonobetaine; Cu2+; L-cysteine; Clonazepam; Gemcitabine; 2,2-Difluorodeoxyuridine; Dimethyl sulfide; Dimethyl sulfoxide; Dopamine; 2-deoxy-D-ribose; Ethanolamine; Ethanol; 5-Fluorocytosine; Fe2+; Fe3+; Ferrichrome; Formate; D-Fructose; L-Fucose 1-phosphate; L-fucose; Fumarate; D-Glucose 6-phosphate; D-Galactose; D-Galactarate; D-Galactonate; galactitol; D-Galacturonate; D-Glucosamine; gamma-butyrobetaine; glycolaldehyde; D-glucose; D-gluconate; D-glucarate(2-); D-glucuronate; L-glutamine; L-glutamate; Glycine; Glycyl-L-asparagine; Glycyl-L-aspartate; glycine betaine; Glycerol; Glycerol 3-phosphate; Gly-Cys; Glycyl-L-glutamine; Glycyl-L-glutamate; Glycylleucine; Glycyl-L-methionine; Glycylphenylalanine; Glycylproline; Glycyl-L-tyrosine; proton; Water; Hydrogen sulfide; Hexadecanoate (n-C16:0); Hg2+; L-histidine; Hypoxanthine; L-Idonate; L-isoleucine; Isoniazid; potassium; D-lactate; L-lactate; L-leucine; L-lysine; L-malate; Maltose; Maltohexaose; maltotriose; D-Mannose; D-Mannose 6-phosphate; mannotriose (beta-1,4); Melibiose; methanol; D-Methionine; L-methionine; L-methionyl-L-alanine; L-methionine-R-sulfoxide; L-Methionine Sulfoxide; magnesium; Mn2+; D-Mannitol; Menaquinone 8; Sodium; Nitrosochloramphenicol; Ammonium; nickel; NMN; Nitrite; Nitrate; Nitrazepam, Benzalin, Neozepam; O2; Oxaloacetate; octadecanoate (n-C18:0); Ornithine; oxalate(2-); Lead; p-Cresol; L-phenylalanine; Protoheme.

Boundary reactions, extracellular space, both ways: hydrogenphosphate; Pimelate; (R)-Pantothenate; Propionate; Diphosphate; Phenylpropanoate; L-proline; Putrescine; Pyruvate; D-ribose; Riboflavin; L-Rhamnose; Salicin; D-glucitol; selenate; selenite; D-serine; L-serine; Siroheme; sulfate; Spermidine; Succinate; Sucrose; Thiamin; L-threonine; trimethylamine; Trimethylamine N-oxide; Trehalose; L-tryptophan; thiosulfate(2-); tetradecanoate (n-C14:0); L-tyrosine; uracil; L-valine; Xanthine; xanthosine; aldehydo-D-xylose; Zinc.

Genes: SEEE4941_RS41945, SEEE4941_RS24235, SEEE4941_RS38985, SEEE4941_RS41065, SEEE4941_RS26060, SEEE4941_RS42525, SEEE4941_RS24225, SEEE4941_RS40175, SEEE4941_RS41235, SEEE4941_RS29695, SEEE4941_RS31695, SEEE4941_RS41200, SEEE4941_RS25600, SEEE4941_RS24240, SEEE4941_RS28130, SEEE4941_RS27340, SEEE4941_RS36085, SEEE4941_RS33760, SEEE4941_RS34415, SEEE4941_RS29770, SEEE4941_RS43060, SEEE4941_RS33745, SEEE4941_RS38305, SEEE4941_RS33775, SEEE4941_RS37755, SEEE4941_RS33750, SEEE4941_RS40730, SEEE4941_RS29290, SEEE4941_RS33825, SEEE4941_RS25295, SEEE4941_RS41070, SEEE4941_RS44125, SEEE4941_RS33690, SEEE4941_RS33770, SEEE4941_RS37105, SEEE4941_RS40420, SEEE4941_RS34695, SEEE4941_RS36090, SEEE4941_RS31955, SEEE4941_RS33785, SEEE4941_RS34690, SEEE4941_RS33740, SEEE4941_RS34855, SEEE4941_RS26740, SEEE4941_RS33700, SEEE4941_RS38300, SEEE4941_RS33730, SEEE4941_RS33715, SEEE4941_RS31625, SEEE4941_RS33765, SEEE4941_RS29670, SEEE4941_RS32985, SEEE4941_RS33705, SEEE4941_RS29250, SEEE4941_RS33790, SEEE4941_RS38295, SEEE4941_RS33800, SEEE4941_RS28180, SEEE4941_RS38290, SEEE4941_RS36865, SEEE4941_RS33820, SEEE4941_RS33245, SEEE4941_RS40620, SEEE4941_RS27790, SEEE4941_RS33815, SEEE4941_RS35725, SEEE4941_RS33805, SEEE4941_RS38995, SEEE4941_RS38310, SEEE4941_RS24245, SEEE4941_RS36880, SEEE4941_RS33725, SEEE4941_RS44710, SEEE4941_RS35730, SEEE4941_RS27280, SEEE4941_RS37425, SEEE4941_RS37115, SEEE4941_RS33755, SEEE4941_RS40415, SEEE4941_RS31620, SEEE4941_RS0123845, SEEE4941_RS33780, SEEE4941_RS33795, SEEE4941_RS33710, SEEE4941_RS33735, SEEE4941_RS37120, SEEE4941_RS44110, SEEE4941_RS27795, SEEE4941_RS33810, SEEE4941_RS27785, SEEE4941_RS40625, SEEE4941_RS33655, SEEE4941_RS27075, SEEE4941_RS24250, SEEE4941_RS27800, SEEE4941_RS44115, SEEE4941_RS27805, SEEE4941_RS41060, SEEE4941_RS33695, SEEE4941_RS40710, SEEE4941_RS25010